Path2Models BMID000000142624: Novobiocin biosynthesis
Organism: Corynebacterium callunae DSM 20147
2 reactions and 3 genes.
The model assigns no subsystems; reactions are grouped by the KEGG pathway of their KEGG reaction, so a group may be only a fragment of its pathway. Arrows are two-way because the pipeline did not curate directions.

- 2-oxoglutarate + L-tyrosine zwitterion <-> 3-(4-hydroxyphenyl)pyruvate + L-glutamate in the intracellular. L-tyrosine:2-oxoglutarate aminotransferase (EC 2.6.1.1, 2.6.1.5, 2.6.1.57, 2.6.1.9), encoded by H924_00955 or H924_08840. KEGG R00734.
- prephenate + NAD(+) <-> NADH(2-) + CO(2) + 3-(4-hydroxyphenyl)pyruvate in the intracellular. Prephenate:NAD+ oxidoreductase(decarboxylating) (EC 1.3.1.12, 1.3.1.43, 1.3.1.52), encoded by H924_00960. KEGG R01728.

Genes: H924_00955, H924_08840, H924_00960